Biosynthesis of vancomycin group antibiotics in Haemophilus influenzae (strain 10810)
Subsystem of Path2Models BMID000000141564, a genome-scale metabolic model of Haemophilus influenzae (strain 10810). It holds 1 reaction and 2 genes.
The model assigns no subsystems; reactions are grouped by the KEGG pathway of their KEGG reaction, so a group may be only a fragment of its pathway. Arrows are two-way because the pipeline did not curate directions.

reaction | equation | compartment | EC | gene rule | PMID
dTDPglucose 4,6-hydro-lyase | H2O + dTDP-4-dehydro-6-deoxy-alpha-D-glucose <-> dTDP-alpha-D-glucose | intracellular | 4.2.1.46 | HIB_10060 or MetaCyc_GHI0_1057_MONOMER | -